Terpenoid backbone biosynthesis - Pseudoalteromonas translucida TAC125
KEGG pathway pha00900
Organism: Pseudoalteromonas translucida TAC125 (Prokaryotes > Bacteria > other Gammaproteobacteria > Pseudoalteromonas)
Projected from a reference pathway through KEGG orthologs, so not all of it need apply to this organism.
Class: Metabolism > Metabolism of terpenoids and polyketides

Terpenoids, also known as isoprenoids, are a large class of natural products consisting of isoprene (C5) units. There are two biosynthetic pathways, the mevalonate pathway and the non-mevalonate pathway or the MEP/DOXP pathway, for the terpenoid building blocks: isopentenyl diphosphate (IPP) and dimethylallyl diphosphate (DMAPP). The action of prenyltransferases then generates higher-order building blocks: geranyl diphosphate (GPP), farsenyl diphosphate (FPP), and geranylgeranyl diphosphate (GGPP), which are the precursors of monoterpenoids (C10), sesquiterpenoids (C15), and diterpenoids (C20), respectively. Condensation of these building blocks gives rise to the precursors of sterols (C30) and carotenoids (C40). The MEP/DOXP pathway is absent in higher animals and fungi, but in green plants the MEP/DOXP and mevalonate pathways co-exist in separate cellular compartments. The MEP/DOXP pathway, operating in the plastids, is responsible for the formation of essential oil monoterpenes and linalyl acetate, some sesquiterpenes, diterpenes, and carotenoids and phytol. The mevalonate pathway, operating in the cytosol, gives rise to triterpenes, sterols, and most sesquiterpenes.

[C5 isoprenoid biosynthesis, non-mevalonate pathway (module M00096, partly present)]
1. D-Glyceraldehyde 3-phosphate + Pyruvate <=> 1-Deoxy-D-xylulose 5-phosphate. Pyruvate + D-Glyceraldehyde 3-phosphate <=> 1-Deoxy-D-xylulose 5-phosphate + CO2 (R05636, EC 2.2.1.7). Catalysed by 1-deoxy-D-xylulose-5-phosphate synthase: dxs (PSHAa2366).
2. 1-Deoxy-D-xylulose 5-phosphate => 2-C-Methyl-D-erythritol 4-phosphate. 2-C-Methyl-D-erythritol 4-phosphate + NADP+ <=> 1-Deoxy-D-xylulose 5-phosphate + NADPH + H+ (R05688, EC 1.1.1.267). Catalysed by 1-deoxy-D-xylulose-5-phosphate reductoisomerase: dxr (PSHAa2030).
3. 2-C-Methyl-D-erythritol 4-phosphate => 4-(Cytidine 5'-diphospho)-2-C-methyl-D-erythritol. 2-C-Methyl-D-erythritol 4-phosphate + CTP <=> 4-(Cytidine 5'-diphospho)-2-C-methyl-D-erythritol + Diphosphate (R05633, EC 2.7.7.60). Catalysed by 2-C-methyl-D-erythritol 4-phosphate cytidylyltransferase: ispD (PSHAa0684).
4. 4-(Cytidine 5'-diphospho)-2-C-methyl-D-erythritol => 2-Phospho-4-(cytidine 5'-diphospho)-2-C-methyl-D-erythritol. 4-(Cytidine 5'-diphospho)-2-C-methyl-D-erythritol + ATP <=> 2-Phospho-4-(cytidine 5'-diphospho)-2-C-methyl-D-erythritol + ADP (R05634, EC 2.7.1.148). Catalysed by 4-diphosphocytidyl-2-C-methyl-D-erythritol kinase: ispE (PSHAa1055).
5. 2-Phospho-4-(cytidine 5'-diphospho)-2-C-methyl-D-erythritol => 2-C-Methyl-D-erythritol 2,4-cyclodiphosphate. 2-Phospho-4-(cytidine 5'-diphospho)-2-C-methyl-D-erythritol <=> 2-C-Methyl-D-erythritol 2,4-cyclodiphosphate + CMP (R05637, EC 4.6.1.12). Catalysed by 2-C-methyl-D-erythritol 2,4-cyclodiphosphate synthase: ispF (PSHAa0685).
6. 2-C-Methyl-D-erythritol 2,4-cyclodiphosphate => 1-Hydroxy-2-methyl-2-butenyl 4-diphosphate. 2-C-Methyl-D-erythritol 2,4-cyclodiphosphate + 2 Reduced ferredoxin <=> 1-Hydroxy-2-methyl-2-butenyl 4-diphosphate + H2O + 2 Oxidized ferredoxin (R08689, EC 1.17.7.1). Catalysed by (E)-4-hydroxy-3-methylbut-2-enyl-diphosphate synthase: ispG (PSHAb0138). Alternatively: 1-Hydroxy-2-methyl-2-butenyl 4-diphosphate + H2O + Oxidized flavodoxin <=> 2-C-Methyl-D-erythritol 2,4-cyclodiphosphate + Reduced flavodoxin (R10859, EC 1.17.7.3). Catalysed by (E)-4-hydroxy-3-methylbut-2-enyl-diphosphate synthase: ispG.
7. 1-Hydroxy-2-methyl-2-butenyl 4-diphosphate => Isopentenyl diphosphate. 1-Hydroxy-2-methyl-2-butenyl 4-diphosphate + 2 Reduced ferredoxin + 2 H+ <=> Isopentenyl diphosphate + 2 Oxidized ferredoxin + H2O (R05884, EC 1.17.7.4). Catalysed by 4-hydroxy-3-methylbut-2-en-1-yl diphosphate reductase: ispH (PSHAa0921).
8. Isopentenyl diphosphate <=> Dimethylallyl diphosphate. Reaction R01123. No gene is listed for this step.

[C10-C20 isoprenoid biosynthesis, bacteria (module M00364, partly present)]
1. Dimethylallyl diphosphate + Isopentenyl diphosphate => Geranyl diphosphate. Dimethylallyl diphosphate + Isopentenyl diphosphate <=> Diphosphate + Geranyl diphosphate (R01658, EC 2.5.1.1). Catalysed by farnesyl diphosphate synthase: ispA (PSHAa2365).
2. Geranyl diphosphate + Isopentenyl diphosphate => trans,trans-Farnesyl diphosphate. Geranyl diphosphate + Isopentenyl diphosphate <=> Diphosphate + trans,trans-Farnesyl diphosphate (R02003, EC 2.5.1.10). Catalysed by farnesyl diphosphate synthase: ispA.
3. trans,trans-Farnesyl diphosphate + Isopentenyl diphosphate => Geranylgeranyl diphosphate. Reaction R02061. No gene is listed for this step.

[Further reactions]
  Acetyl-CoA <=> Acetoacetyl-CoA. 2 Acetyl-CoA <=> CoA + Acetoacetyl-CoA (R00238, EC 2.3.1.9). Catalysed by acetyl-CoA C-acetyltransferase: PSHAa0908, atoB (PSHAa1586), atoB (PSHAa1454), PSHAa2128, PSHAa0897.
  trans-Anhydromevalonate 5-phosphate => Isopentenyl phosphate. trans-Anhydromevalonate 5-phosphate <=> Isopentenyl phosphate + CO2 (R12895, EC 4.1.1.126). Catalysed by flavin prenyltransferase: PSHAa2298.
  1-Hydroxy-2-methyl-2-butenyl 4-diphosphate => Dimethylallyl diphosphate. Dimethylallyl diphosphate + 2 Oxidized ferredoxin + H2O <=> 1-Hydroxy-2-methyl-2-butenyl 4-diphosphate + 2 Reduced ferredoxin + 2 H+ (R08210, EC 1.17.7.4). Catalysed by 4-hydroxy-3-methylbut-2-en-1-yl diphosphate reductase: ispH.
  trans,trans-Farnesyl diphosphate => di-trans,poly-cis-Undecaprenyl diphosphate. trans,trans-Farnesyl diphosphate + 8 Isopentenyl diphosphate <=> di-trans,poly-cis-Undecaprenyl diphosphate + 8 Diphosphate (R06447, EC 2.5.1.31). Catalysed by undecaprenyl diphosphate synthase: ispU (PSHAa2032).
  trans,trans-Farnesyl diphosphate => all-trans-Octaprenyl diphosphate. trans,trans-Farnesyl diphosphate + 5 Isopentenyl diphosphate <=> all-trans-Octaprenyl diphosphate + 5 Diphosphate (R09248, EC 2.5.1.90). Catalysed by octaprenyl-diphosphate synthase: ispB (PSHAa2657).

[Compounds on the reference map, across all species]
Pyruvate; Acetyl-CoA; D-Glyceraldehyde 3-phosphate; Isopentenyl diphosphate; Dimethylallyl diphosphate; Acetoacetyl-CoA; Geranyl diphosphate; Geranylgeranyl diphosphate; (S)-3-Hydroxy-3-methylglutaryl-CoA; (R)-Mevalonate; trans,trans-Farnesyl diphosphate; (R)-5-Phosphomevalonate; (2E,6E)-Farnesol; (R)-5-Diphosphomevalonate; all-trans-Hexaprenyl diphosphate; cis-1,4-Polyisoprene; 2-trans,6-trans-Farnesal; all-trans-Nonaprenyl diphosphate; all-trans-Octaprenyl diphosphate; all-trans-Heptaprenyl diphosphate; Protein C-terminal S-farnesyl-L-cysteine; di-trans,poly-cis-Undecaprenyl diphosphate; Protein C-terminal S-farnesyl-L-cysteine methyl ester; Phytyl diphosphate; ditrans,polycis-Polyprenyl diphosphate; Polyprenol; 2-C-Methyl-D-erythritol 4-phosphate; 4-(Cytidine 5'-diphospho)-2-C-methyl-D-erythritol; 2-Phospho-4-(cytidine 5'-diphospho)-2-C-methyl-D-erythritol; 1-Deoxy-D-xylulose 5-phosphate; 2-C-Methyl-D-erythritol 2,4-cyclodiphosphate; 1-Hydroxy-2-methyl-2-butenyl 4-diphosphate; Isoprene; 2-cis,6-trans-Farnesyl diphosphate; all-trans-Decaprenyl diphosphate; trans,octacis-Decaprenyl diphosphate; Farnesylcysteine; 2-cis,6-cis-Farnesyl diphosphate; tritrans,heptacis-Undecaprenyl diphosphate; trans,polycis-Polyprenyl diphosphate; S-Farnesyl protein; trans,trans-Farnesyl phosphate; Isopentenyl phosphate; (R)-Mevalonate 3-phosphate; (R)-Mevalonate 3,5-bisphosphate; trans-Anhydromevalonate 5-phosphate

[Related pathways]
  Glycolysis / Gluconeogenesis; Ubiquinone and other terpenoid-quinone biosynthesis; Cysteine and methionine metabolism
